Pathway: Ascorbate and aldarate metabolism - Pantoea vagans FDAARGOS_160
KEGG pathway pagg00053
Organism: Pantoea vagans FDAARGOS_160 (Prokaryotes > Bacteria > Enterobacteria > Pantoea)
Projected from a reference pathway through KEGG orthologs, so not all of it need apply to this organism.
Class: Metabolism > Carbohydrate metabolism

## UDP-GlcA/GalA biosynthesis, UDP-Glc => UDP-GlcA => UDP-GalA (module M00999, complete in this genome)
Step 1: UDP-glucose => UDP-glucuronate. UDP-glucose + H2O + 2 NAD+ <=> UDP-glucuronate + 2 NADH + 2 H+ (R00286, EC 1.1.1.22). Catalysed by UDPglucose 6-dehydrogenase: AL522_14895.
Step 2: UDP-glucuronate <=> UDP-D-galacturonate (R01385, EC 5.1.3.6). Catalysed by UDP-glucuronate 4-epimerase: AL522_14890.

## Further reactions
L-Gulonate <=> L-Gulono-1,4-lactone. L-Gulono-1,4-lactone + H2O <=> L-Gulonate (R02933, EC 3.1.1.17). Catalysed by gluconolactonase: AL522_12120.
Ascorbate => L-Ascorbate 6-phosphate. Protein N(pi)-phospho-L-histidine + Ascorbate <=> Protein histidine + L-Ascorbate 6-phosphate (R07671, EC 2.7.1.194). Catalysed by ascorbate PTS system EIIA or EIIAB component: AL522_13740, cmtB (AL522_01845); ascorbate PTS system EIIB component: AL522_13720, AL522_01840; ascorbate PTS system EIIC component: AL522_13725, AL522_01835.
L-Ribulose 5-phosphate <=> D-Xylulose 5-phosphate (R05850, EC 5.1.3.4). Catalysed by L-ribulose-5-phosphate 4-epimerase: araD (AL522_14645).
D-Glucuronolactone <=> D-Glucarate. D-Glucuronolactone + NAD+ + 2 H2O <=> D-Glucarate + NADH + H+ (R02957, EC 1.2.1.3). Catalysed by aldehyde dehydrogenase (NAD+): AL522_16370.
D-Glucarate <=> 5-Dehydro-4-deoxy-D-glucarate. D-Glucarate <=> 5-Dehydro-4-deoxy-D-glucarate + H2O (R02752, EC 4.2.1.40). Catalysed by glucarate dehydratase: gudD (AL522_19440).
2,5-Dioxopentanoate <=> 2-Oxoglutarate. 2,5-Dioxopentanoate + NADP+ + H2O <=> 2-Oxoglutarate + NADPH + H+ (R00264, EC 1.2.1.3). Catalysed by aldehyde dehydrogenase (NAD+): AL522_16370.
5-Dehydro-4-deoxy-D-glucarate <=> 2-Hydroxy-3-oxopropanoate + Pyruvate. 5-Dehydro-4-deoxy-D-glucarate <=> Pyruvate + 2-Hydroxy-3-oxopropanoate (R02754, EC 4.1.2.20). Catalysed by 2-dehydro-3-deoxyglucarate aldolase: AL522_19435.
2-Hydroxy-3-oxopropanoate + Pyruvate <=> 2-Dehydro-3-deoxy-D-glucarate (R03277, EC 4.1.2.20). Catalysed by 2-dehydro-3-deoxyglucarate aldolase: AL522_19435.
D-Glucarate <=> 2-Dehydro-3-deoxy-D-glucarate. D-Glucarate <=> 2-Dehydro-3-deoxy-D-glucarate + H2O (R08056, EC 4.2.1.40). Catalysed by glucarate dehydratase: gudD.
D-Galactarate <=> 5-Dehydro-4-deoxy-D-glucarate. D-Galactarate <=> 5-Dehydro-4-deoxy-D-glucarate + H2O (R05608, EC 4.2.1.42). Catalysed by galactarate dehydratase: garD (AL522_19455).

## Modules complete in this genome
UDP-GlcA/GalA biosynthesis, UDP-Glc => UDP-GlcA => UDP-GalA (M00999)
